Alanine, aspartate and glutamate metabolism in an organism or community that the file does not name
Subsystem of iPN730_etac (itsamit/Lachancea-kluyveri), a genome-scale metabolic model of an organism or community that the file does not name. It holds 11 reactions and 11 genes.
The model file names no subsystems; reactions are grouped by the subsystem or pathway that their identifiers have in BiGG, VMH, KEGG or MetaCyc, so a group may be only a fragment of its pathway.

1. glutamine fructose 6 phosphate transaminase (rxn00555_c0), EC 2.6.1.16
   D fructose 6 phosphate + L_Glutamine => D Glucosamine phosphate + L_Glutamate  (cytosol)
   Genes: PCCGCIGL_03677

2. aspartate transaminase (rxn00260_c0), EC 2.6.1.1
   2_Oxoglutarate + L_Aspartate <=> L_Glutamate + Oxaloacetate  (cytosol)
   Genes: PCCGCIGL_03767

3. Glutamate Decarboxylase (rxn00194_c0), EC 4.1.1.15
   L_Glutamate + H plus => GABA + CO2  (cytosol)
   Genes: PCCGCIGL_01123

4. 4 aminobutyrate transaminase (rxn01204_c0), EC 2.6.1.19
   GABA + 2_Oxoglutarate => L_Glutamate + 4_Oxobutanoate  (cytosol)
   Genes: PCCGCIGL_07937

5. succinate semialdehyde dehydrogenase NADP (rxn00509_c0), EC 1.2.1.16, 1.2.1.79
   H2O + NADP + 4_Oxobutanoate => 2 H plus + NADPH + Succinate  (cytosol)
   Genes: PCCGCIGL_02317

6. glutamate synthase NADH2 (rxn00069_c0), EC 1.4.1.14
   2_Oxoglutarate + L_Glutamine + H plus + NADH => 2 L_Glutamate + NAD  (cytosol)
   Genes: PCCGCIGL_05145

7. Alanine glyoxylate aminotransferase irreversible (rxn00272_c0), EC 2.6.1.44
   L_Alanine + Glyoxalate => Glycine + Pyruvate  (cytosol)
   Genes: PCCGCIGL_00803

8. asparagine synthase glutamine hydrolysing (rxn00416_c0), EC 6.3.5.4
   L_Aspartate + ATP + L_Glutamine + H2O => AMP + L_Asparagine + L_Glutamate + H plus + PPi  (cytosol)
   Genes: PCCGCIGL_04648 or PCCGCIGL_02548

9. L alanine transaminase mitochondrial (rxn00191_m0), EC 2.6.1.2
   2_Oxoglutarate + L_Alanine <=> L_Glutamate + Pyruvate  (mitochondria)
   Genes: PCCGCIGL_07729

10. aspartate transaminase (rxn00260_m0), EC 2.6.1.1
   2_Oxoglutarate + L_Aspartate <=> L_Glutamate + Oxaloacetate  (mitochondria)
   Genes: PCCGCIGL_03679

11. aspartate transaminase peroxisomal (rxn00260_z6), EC 2.6.1.1
   2_Oxoglutarate + L_Aspartate <=> L_Glutamate + Oxaloacetate  (peroxisome)
   Genes: PCCGCIGL_03767